One subsystem of Bacillus_megaterium_DSM319_SEED_model (yw595/SEED), a genome-scale metabolic model of Priestia megaterium: 6 reactions and 10 genes.
The model file names no subsystems; reactions are grouped by the subsystem or pathway that their identifiers have in BiGG, VMH, KEGG or MetaCyc, so a group may be only a fragment of its pathway.

1. (R,R)-Butane-2,3-diol:NAD+ oxidoreductase, EC 1.1.1.4
   NAD + BDOH ⇌ NADH + H+ + ACTN  (cytosol)
   Genes: peg.1819

2. Butanoyl-CoA:acetate CoA-transferase, EC 2.8.3.8
   Acetate + Butyryl-CoA ⇌ Acetyl-CoA + Butyrate  (cytosol)
   Genes: (peg.3589 and peg.4021) or (peg.4021 and peg.4022)

3. ATP:butyrate 1-phosphotransferase, EC 2.7.2.7
   ATP + H+ + Butyrate ⇌ ADP + Butanoylphosphate  (cytosol)
   Genes: peg.4425

4. Butanoyl-CoA:orthophosphate butanoyltransferase, EC 2.3.1.19
   Phosphate + H+ + Butyryl-CoA ⇌ CoA + Butanoylphosphate  (cytosol)
   Genes: peg.4427

5. (R)-Malate:NAD+ oxidoreductase (decarboxylating), EC 1.1.1.83
   NAD + D-Malate → NADH + CO2 + Pyruvate  (cytosol)
   Genes: peg.1862

6. rxn02527, EC 1.1.1.-
   NADH + H+ + Butanal ⇌ NAD + n-Butanol  (cytosol)
   Genes: (peg.4908) or (peg.2818) or (peg.2295)

Genes: peg.1819, peg.3589, peg.4021, peg.4022, peg.1862, peg.4427, peg.4908, peg.2818, peg.2295, peg.4425

Subsystem: Butanoate metabolism